A KEGG organism pathway
Organism: Chlamydia trachomatis IU824 (Prokaryotes > Bacteria > Chlamydiota > Chlamydia)
Genes are placed on KEGG's reference pathway by orthology. The organism may not use every step.

[Interactions and regulation (reference wiring, genes placed by orthology)]
- lpxA activates KDO2-lipid A.

[Genes]
- amiA (BN197_2681): N-acetylmuramoyl-L-alanine amidase [K01448; EC 3.5.1.28]
- htrA (BN197_8361): serine protease [K04771; EC 3.4.21.107]
- lpxA (BN197_5391): acyl-[acyl-carrier-protein]--UDP-N-acetylglucos amine O-acyltransferase [K00677; EC 2.3.1.129]

Name of this pathway: Cationic antimicrobial peptide (CAMP) resistance - Chlamydia trachomatis IU824
KEGG pathway ctri01503
Class: Human Diseases > Drug resistance: antimicrobial

Cationic antimicrobial peptides (CAMPs) play an important role in host defense against microbial infection and are key components of the innate immune response. These are found among all classes of life ranging from prokaryotes to humans. In addition to the natural peptides, thousands of synthetic variants have been produced. CAMPs weaken the integrity of the bacterial inner and outer membranes and subsequently kill bacterial cells. On the other hand, bacteria have developed a number of mechanisms against CAMPs. These resistance mechanisms include decreased affinity to CAMPs by substitution of anionic cell surface constituents with cationic molecules; biosynthesis and crosslinking of cell envelope components; external trapping mechanisms that bind or neutralize the CAMPs by direct secretion of proteins, or the release of CAMPs binding molecules from the host cell surface; membrane efflux pumps; and production of peptidases.
